Amino acid metabolism: Valine, Leucine and Isoleucine biosynthesis in an organism or community that the file does not name
Subsystem of SRR9205582.asm1 (Gibbons-Lab/2021_microbiome_course_data), a genome-scale metabolic model of an organism or community that the file does not name. It holds 3 reactions and 4 genes.
The model file names no subsystems; reactions are grouped by the subsystem or pathway that their identifiers have in BiGG, VMH, KEGG or MetaCyc, so a group may be only a fragment of its pathway.

reaction | equation | compartment | EC | gene rule | PMID
ACLSb: Acetolactate synthase (step 2) | 2-(alpha-Hydroxyethyl)thiamine diphosphate + Pyruvate -> (S)-2-Acetolactate + Thiamine diphosphate | cytosol | - | k141_126_96 or k141_1558_72 or k141_619_239 | -
KARI_1: Ketol-acid reductoisomerase | (S)-2-Aceto-2-hydroxybutanoate -> (R)-3-Hydroxy-3-methyl-2-oxopentanoate | cytosol | - | k141_381_37 | -
KARI_23dhmp_1: Ketol-acid reductoisomerase, (R)-2,3-Dihydroxy-3-methylpentanoate forming | (R)-3-Hydroxy-3-methyl-2-oxopentanoate + H+ + NADPH -> (R)-2,3-Dihydroxy-3-methylpentanoate + NADP+ | cytosol | - | k141_381_37 | -

Genes: k141_126_96, k141_1558_72, k141_619_239, k141_381_37